One subsystem of AGORA2 Staphylococcus aureus M0944, a genome-scale metabolic model of Staphylococcus aureus M0944, version 2.01: 13 reactions and 16 genes.

reaction | equation | compartment | EC | gene rule | PMID
N-Acetylneuraminate lyase | N-acetylneuraminate → N-acetyl-D-mannosamine + Pyruvate | cytosol | 4.1.3.3 | U3S_RS04205 | -
N-Acetyl-D-Mannosamine Kinase | N-acetyl-D-mannosamine + ATP → N-acetyl-D-mannosamine 6-phosphate(2-) + ADP + H+ | cytosol | 2.7.1.60 | U3S_RS04210 | -
N-acetylmannosamine 6-phosphate epimerase | N-acetyl-D-mannosamine 6-phosphate(2-) ⇌ N-acetyl-D-glucosamine 6-phosphate(2-) | cytosol | 5.1.3.9 | U3S_RS04220 | -
N-Acetylglucosamine-6-Phosphate Deacetylase | N-acetyl-D-glucosamine 6-phosphate(2-) + H2O → Acetate + D-Glucosamine 6-phosphate | cytosol | 3.5.1.25 | U3S_RS06155 | -
Glucosamine-6-Phosphate Deaminase | D-Glucosamine 6-phosphate + H2O → D-Fructose 6-phosphate + Ammonium | cytosol | 3.5.99.6 | U3S_RS05470 | -
Glutamine-Fructose-6-Phosphate Transaminase | D-Fructose 6-phosphate + L-glutamine → D-Glucosamine 6-phosphate + L-glutamate | cytosol | 2.6.1.16 | 1158703.3.2050.peg | -
UDP-N-acetyl-D-glucosamine 2-epimerase (Hydrolysis) | H2O + UDP-N-acetyl-alpha-D-glucosamine(2-) ⇌ N-acetyl-D-mannosamine + H+ + UDP | cytosol | 3.2.1.183, 5.1.3.14, 5.1.3.7 | U3S_RS03430 or U3S_RS03385 or U3S_RS13875 | -
UDP-N-Acetylglucosamine Diphosphorylase | N-Acetyl-D-glucosamine 1-phosphate + H+ + UTP → Diphosphate + UDP-N-acetyl-alpha-D-glucosamine(2-) | cytosol | 2.7.7.23 | 1158703.3.379_5_4.peg | -
UDP-N-acetylglucosamine 2-epimerase | UDP-N-acetyl-alpha-D-glucosamine(2-) ⇌ UDP-N-acetyl-D-mannosamine | cytosol | 5.1.3.14 | U3S_RS03385 or U3S_RS03430 or U3S_RS13875 | -
beta-1,4-N-acetylmannosaminyltransferase | UDP-N-acetyl-D-mannosamine + Undecaprenyl diphospho N-acetyl-glucosamine ⇌ N-Acetyl-beta-D-mannosaminyl-1,4-N-acetyl-D- glucosaminyldiphosphoundecaprenol + H+ + UDP | cytosol | 2.4.1.187 | U3S_RS05810 | -
UDP-N-acetyl-D-mannosamine oxidoreductase | H2O + 2 NAD+ + UDP-N-acetyl-D-mannosamine → 3 H+ + 2 NADH + UDP-N-acetyl-D-mannosaminouronate | cytosol | 1.1.1.336 | U3S_RS03425 | -
UDP-N-Acetylglucosamine 4-Epimerase | UDP-N-acetyl-alpha-D-glucosamine(2-) ⇌ UDP-N-acetyl-D-galactosamine(2-) | cytosol | 5.1.3.7 | U3S_RS03245 or U3S_RS03420 | -
UDP-N-acetylglucosamine 1-carboxyvinyltransferase (EC 2.5.1.7) | Phosphoenolpyruvate + UDP-N-acetyl-alpha-D-glucosamine(2-) ⇌ phosphate + UDP-N-acetyl-3-O-(1-carboxyvinyl)-D-glucosamine | cytosol | 2.5.1.7 | U3S_RS13940 or U3S_RS13815 | -

Subsystem: Aminosugar metabolism